Pathway: Cationic antimicrobial peptide (CAMP) resistance - Burkholderia sp. CCGE1003
KEGG pathway bgf01503
Organism: Burkholderia sp. CCGE1003 (Prokaryotes > Bacteria > Betaproteobacteria > Burkholderia)
Projected from a reference pathway through KEGG orthologs, so not all of it need apply to this organism.
Class: Human Diseases > Drug resistance: antimicrobial

[Interactions and regulation (reference wiring, genes placed by orthology)]
- BC1003_2843 [acrA]/BC1003_4711 [acrA] binds BC1003_4710 [acrB]/BC1003_2842 [acrB].
- The complex of BC1003_2843 [acrA]/BC1003_4711 [acrA] + BC1003_4710 [acrB]/BC1003_2842 [acrB] binds BC1003_2612 [tolC].
- BC1003_1300 [lpxA] activates KDO2-lipid A.

[Genes]
- BC1003_1514: glycosyl transferase family 2 [K10012; EC 2.4.2.53]
- BC1003_1511: polysaccharide deacetylase [K13014; EC 3.5.1.-]
- BC1003_2802: cell wall hydrolase/autolysin [K01448; EC 3.5.1.28]
- BC1003_2850: protease Do [K04771; EC 3.4.21.107]
- BC1003_2511: protease Do [K04771; EC 3.4.21.107]
- BC1003_0210: DSBA oxidoreductase [K03673; EC 1.8.4.15]
- BC1003_1233: Peptidylprolyl isomerase [K03767; EC 5.2.1.8]
- BC1003_2843: efflux transporter, RND family, MFP subunit [K03585]
- BC1003_4711: efflux transporter, RND family, MFP subunit [K03585]
- BC1003_4710: transporter, hydrophobe/amphiphile efflux-1 (HAE1) family [K18138]
- BC1003_2842: transporter, hydrophobe/amphiphile efflux-1 (HAE1) family [K18138]
- BC1003_2612: type I secretion outer membrane protein, TolC family [K12340]
- BC1003_1300: acyl-(acyl-carrier-protein)--UDP-N-acetylglucosamine O-acyltransferase [K00677; EC 2.3.1.129]
- BC1003_1833: protein of unknown function DUF470 [K14205; EC 2.3.2.3]
